Heme synthesis in Bacillus cereus VD184
Subsystem of AGORA2 Bacillus cereus VD184, a genome-scale metabolic model of Bacillus cereus VD184, version 2.01. It holds 10 reactions and 16 genes.

reaction | equation | compartment | EC | gene rule | PMID
glutamate-1-semialdehyde aminotransferase | L-Glutamate 1-semialdehyde <-> 5-Amino-4-oxopentanoate | cytosol | 5.4.3.8 | IKC_RS23825 or IKC_RS02595 | -
Porphobilinogen Synthase | 2 5-Amino-4-oxopentanoate -> 2 Water + proton + Porphobilinogen | cytosol | 4.2.1.24 | IKC_RS23830 | -
Hydroxymethylbilane Synthase | Water + 4 Porphobilinogen -> Hydroxymethylbilane + 4 Ammonium | cytosol | 2.5.1.61, 4.3.1.8 | IKC_RS23840 | -
Uroporphyrinogen-Iii Synthase | Hydroxymethylbilane -> Water + Uroporphyrinogen III | cytosol | 4.2.1.75 | (IKC_RS23835 or IKC_RS11115 or WP_016123406.1) or (WP_000598123.1 or IKC_RS11905) | -
Uroporphyrinogen Decarboxylase (Uroporphyrinogen Iii) | 4 proton + Uroporphyrinogen III -> 4 Carbon dioxide + Coproporphyrinogen III | cytosol | 4.1.1.37 | IKC_RS05740 | -
Coproporphyrinogen Oxidase (O2 Required) | Coproporphyrinogen III + 2 proton + O2 -> 2 Carbon dioxide + 2 Water + Protoporphyrinogen IX | cytosol | 1.3.3.3 | IKC_RS23115 | -
protoporphyrin hydrolase | 3 O2 + 2 Protoporphyrinogen IX -> 6 Water + 2 Protoporphyrin | cytosol | 1.3.3.4 | IKC_RS12235 or IKC_RS05750 | -
Ferrochelatase, Cytosol | Fe2+ + Protoporphyrin -> 2 proton + Protoheme | cytosol | - | IKC_RS05745 or IKC_RS06165 | -
Heme O synthase | Farnesyl diphosphate + Water + Protoheme -> Heme O + Diphosphate | cytosol | 2.5.1.- | IKC_RS20915 | -
uroporphyrinogen decarboxylase (uroporphyrinogen I) | UroporphyrinogenI + 4 proton -> 4 Carbon dioxide + Coproporphyrinogen I | cytosol | 4.1.1.37 | IKC_RS05740 | -

Genes: IKC_RS23115, IKC_RS05745, IKC_RS06165, IKC_RS23825, IKC_RS02595, IKC_RS20915, IKC_RS23840, IKC_RS23830, IKC_RS12235, IKC_RS05750, IKC_RS23835, IKC_RS11115, WP_016123406.1, WP_000598123.1, IKC_RS11905, IKC_RS05740